Sulfur relay system - Shewanella sp. WE21
KEGG pathway shew04122
Organism: Shewanella sp. WE21 (Prokaryotes > Bacteria > other Gammaproteobacteria > Shewanella)
Genes are placed on KEGG's reference pathway by orthology. The organism may not use every step.
Class: Genetic Information Processing > Folding, sorting and degradation

[Interactions and regulation (reference wiring, genes placed by orthology)]
* CKQ84_20820 [iscS] activates CKQ84_01985 [TST].
* CKQ84_20820 [iscS] activates CKQ84_07810 [tusA]/CKQ84_22380 [tusA].
* CKQ84_07810 [tusA]/CKQ84_22380 [tusA] activates tusD.
* tusD activates tusC and CKQ84_19880 [tusE].
* CKQ84_19880 [tusE] activates mnmA by binding.
* moaD binds moeB.
* moaD activates CKQ84_09710 [MOCS2B].
* CKQ84_20820 [iscS] activates moeB.
* dsrH activates tusC.
* CKQ84_20820 [iscS] activates CKQ84_00900 [thiI].
* CKQ84_00900 [thiI] binds CKQ84_20500 [thiF].
* thiS activates CKQ84_20500 [thiF].

[Genes]
* CKQ84_20820: cysteine desulfurase [K04487; EC 2.8.1.7]
* CKQ84_01985: sulfurtransferase [K01011; EC 2.8.1.1, 2.8.1.2]
* CKQ84_07810: sulfurtransferase TusA [K04085; EC 2.8.1.-]
* CKQ84_22380: response regulator SirA [K04085; EC 2.8.1.-]
* dsrH (CKQ84_19875): sulfurtransferase complex subunit TusB [K07237]
* tusC (CKQ84_19870): sulfurtransferase complex subunit TusC [K07236]
* tusD (CKQ84_19865): sulfurtransferase complex subunit TusD [K07235; EC 2.8.1.-]
* CKQ84_19880: sulfurtransferase TusE [K11179; EC 2.8.1.-]
* mnmA (CKQ84_21245): tRNA 2-thiouridine(34) synthase MnmA [K00566; EC 2.8.1.13]
* CKQ84_09710: molybdopterin synthase catalytic subunit MoaE [K03635; EC 2.8.1.12]
* moaA (CKQ84_07355): GTP 3',8-cyclase MoaA [K03639; EC 4.1.99.22]
* CKQ84_09695: GTP 3',8-cyclase MoaA [K03639; EC 4.1.99.22]
* moaD (CKQ84_09705): molybdopterin synthase sulfur carrier subunit [K03636]
* moeB (CKQ84_08875): molybdopterin-synthase adenylyltransferase MoeB [K21029; EC 2.7.7.80]
* moaC (CKQ84_09700): cyclic pyranopterin monophosphate synthase MoaC [K03637; EC 4.6.1.17]
* CKQ84_08560: molybdopterin adenylyltransferase [K03831; EC 2.7.7.75]
* CKQ84_00900: tRNA sulfurtransferase [K03151; EC 2.8.1.4]
* thiS (CKQ84_20495): thiamine biosynthesis protein ThiS [K03154]
* CKQ84_20500: thiamine biosynthesis protein ThiF [K03148; EC 2.7.7.73]
